One subsystem of Pseudomonas_syringae_pv__tomato_DC3000_SEED_model (roschlec/phdproject), a genome-scale metabolic model of Pseudomonas syringae: 9 reactions and 10 genes.
The model file names no subsystems; reactions are grouped by the subsystem or pathway that their identifiers have in BiGG, VMH, KEGG or MetaCyc, so a group may be only a fragment of its pathway.

reaction | equation | compartment | EC | gene rule | PMID
L-Arabinono-1,4-lactone lactonohydrolase | H2O + L-Arabinono-1,4-lactone -> H+ + L-Arabinonate | cytosol_0 | 3.1.1.15 | fig|6666666.380013.peg.2780 | -
L-Arabinonate hydro-lyase | L-Arabinonate -> H2O + 2-Dehydro-3-deoxy-L-pentonate | cytosol_0 | 4.2.1.25 | fig|6666666.380013.peg.4003 | -
2-Dehydro-3-deoxy-L-arabinonate hydro-lyase | 2-Dehydro-3-deoxy-L-pentonate -> H2O + 2,5-Dioxopentanoate | cytosol_0 | 4.2.1.141, 4.2.1.43 | fig|6666666.380013.peg.1066 | -
galactarate hydro lyase 5 dehydro 4 deoxy D glucarate forming | D-Mucic acid -> H2O + 5-Dehydro-4-deoxy-D-glucarate | cytosol_0 | 4.2.1.42 | fig|6666666.380013.peg.4823 or (fig|6666666.380013.peg.5736 or fig|6666666.380013.peg.1145) | -
5-Dehydro-4-deoxy-D-glucarate hydro-lyase (decarboxylating) | H+ + 5-Dehydro-4-deoxy-D-glucarate -> H2O + CO2 + 2,5-Dioxopentanoate | cytosol_0 | 4.2.1.41 | fig|6666666.380013.peg.4825 | -
D-Glucuronolactone:NAD+ oxidoreductase | 2 H2O + NAD + Glucurone -> NADH + 3 H+ + D-Glucarate | cytosol_0 | 1.2.1.3 | fig|6666666.380013.peg.3521 | -
D-glucarate hydro-lyase | D-Glucarate -> H2O + 2-Dehydro-3-deoxy-D-glucarate | cytosol_0 | 4.2.1.40 | fig|6666666.380013.peg.3480 | -
D-Glucarate hydro-lyase | D-Glucarate -> H2O + 5-Dehydro-4-deoxy-D-glucarate | cytosol_0 | 4.2.1.40 | fig|6666666.380013.peg.3480 | -
rxn07493 | Phosphate + H+ + GDP-L-galactose <-> GDP + L-Galactose 1-phosphate | cytosol_0 | 2.7.7.-, 2.7.7.69 | fig|6666666.380013.peg.586 | -

Subsystem: Ascorbate and aldarate metabolism